Cholesterol metabolism in Escherichia coli N1
Subsystem of AGORA2 Escherichia coli N1, a genome-scale metabolic model of Escherichia coli N1, version 2.01. It holds 5 reactions and 5 genes.

1. Dimethylallyltranstransferase, EC 2.5.1.1
   Dimethylallyl diphosphate + Isopentenyl diphosphate → Geranyl diphosphate + Diphosphate  (cytosol)
   Genes: unknown gene and (ECN1_RS06805 or WP_001047332.1) and unknown gene and ECN1_RS20220

2. Geranyltranstransferase, EC 2.5.1.10
   Geranyl diphosphate + Isopentenyl diphosphate → Farnesyl diphosphate + Diphosphate  (cytosol)
   Genes: (ECN1_RS20220 and unknown gene and (ECN1_RS06805 or WP_001047332.1) and unknown gene) or ECN1_RS20220

3. Farnesyltranstransferase, EC 2.5.1.29
   Farnesyl diphosphate + Isopentenyl diphosphate → 2-trans,6-trans,10-trans-geranylgeranyl diphosphate(3-) + Diphosphate  (cytosol)
   Genes: WP_001047332.1 or ECN1_RS06805

4. Farnesyltranstransferase (Trans, Trans, Cis-Geranylgeranyl Diphosphate-Generating), EC 2.5.1.-
   Farnesyl diphosphate + Isopentenyl diphosphate → Diphosphate + trans,trans,cis-Geranylgeranyl diphosphate  (cytosol)
   Genes: ECN1_RS21165

5. Squalene epoxidase (nad[c])
   H+ + NADH + O2 + squalene → (S)-2,3-epoxysqualene + H2O + NAD+  (cytosol)
   Genes: WP_000007285.1